One subsystem of model_ppu5 (SystemsBioinformatics/pub-data), a genome-scale metabolic model of Pseudomonas putida KT2440: 5 reactions and 12 genes.

reaction | equation | compartment | EC | gene rule | PMID
R09725 (Pimeloyl-[acyl-carrierprotein]methylester+H2O<=>Pimeloyl-[acyl-carrierprotein]+Methanol) | Pimeloyl-[acyl-carrier protein] methyl ester + H2O <=> Pimeloyl-[acyl-carrier protein] + Methanol | C 00001 | - | PP_0364 | -
R10119 (Glutaryl-[acp]methylester+Malonyl-[acyl-carrierprotein]<=>3-Ketopimeloyl-[acp]methylester+CO2+Acyl-carrierprotein) | Glutaryl-[acp] methyl ester + Malonyl-[acyl-carrier protein] <=> Acyl-carrier protein + 3-Ketopimeloyl-[acp] methyl ester + CO2 | C 00001 | - | PP_4175 or PP_2778 or PP_2780 or PP_1720 | -
R10115 (Malonyl-[acp]methylester+Malonyl-[acyl-carrierprotein]<=>3-Ketoglutaryl-[acp]methylester+CO2+Acyl-carrierprotein) | Malonyl-[acp] methyl ester + Malonyl-[acyl-carrier protein] <=> Acyl-carrier protein + CO2 + 3-Ketoglutaryl-[acp] methyl ester | C 00001 | - | PP_2778 or PP_4175 or PP_2780 or PP_1720 | -
R10116 (3-Ketoglutaryl-[acp]methylester+NADPH+H+<=>3-Hydroxyglutaryl-[acp]methylester+NADP+) | H+ + 3-Ketoglutaryl-[acp] methyl ester + NADPH <=> 3-Hydroxyglutaryl-[acp] methyl ester + NADP+ | C 00001 | - | PP_2540 or PP_2783 or PP_2881 or PP_2711 or PP_2507 or PP_1852 or PP_2175 | -
R10120 (3-Ketopimeloyl-[acp]methylester+NADPH+H+<=>3-Hydroxypimeloyl-[acp]methylester+NADP+) | 3-Ketopimeloyl-[acp] methyl ester + H+ + NADPH <=> 3-Hydroxypimeloyl-[acp] methyl ester + NADP+ | C 00001 | - | PP_1852 or PP_2540 or PP_2711 or PP_2507 or PP_2783 or PP_2881 or PP_2175 | -

Subsystem: Biotin metabolism